Biosynthesis of amino acids - Serratia plymuthica AS9
KEGG pathway srr01230
Organism: Serratia plymuthica AS9 (Prokaryotes > Bacteria > Enterobacteria > Serratia)
Genes are placed on KEGG's reference pathway by orthology. The organism may not use every step.
Class: Pathway map

This map presents a modular architecture of the biosynthesis pathways of twenty amino acids, which may be viewed as consisting of the core part and its extensions. The core part is the KEGG module for conversion of three-carbon compounds from glyceraldehyde-3P to pyruvate, together with the pathways around serine and glycine. This KEGG module is the most conserved one in the KEGG MODULE database and is found in almost all the completely sequenced genomes. The extensions are the pathways containing the reaction modules RM001, RM033, RM032, and RM002 for biosynthesis of branched-chain amino acids (left) and basic amino acids (bottom), and the pathways for biosynthesis of histidine and aromatic amino acids (top right). It is interesting to note that the so-called essential amino acids that cannot be synthesized in human and other organisms generally appear in these extensions. Furthermore, the bottom extension of basic amino acids appears to be most divergent containing multiple pathways for lysine biosynthesis and multiple gene sets for arginine biosynthesis.

Valine/isoleucine biosynthesis, pyruvate => valine / 2-oxobutanoate => isoleucine (module M00019, complete in this genome):
Step 1: Pyruvate => (S)-2-Acetolactate. (S)-2-Acetolactate + CO2 <=> 2 Pyruvate (R00226, EC 2.2.1.6). Catalysed by acetolactate synthase I/II/III large subunit: SerAS9_0668, SerAS9_0682, SerAS9_3491, SerAS9_3625, SerAS9_4162, SerAS9_4853; acetolactate synthase I/III small subunit: SerAS9_0667, SerAS9_0683; acetolactate synthase II small subunit: SerAS9_4852.
Step 2: (S)-2-Acetolactate <=> 3-Hydroxy-3-methyl-2-oxobutanoic acid (R05071, EC 1.1.1.86). Catalysed by ketol-acid reductoisomerase: SerAS9_4846.
Step 3: 3-Hydroxy-3-methyl-2-oxobutanoic acid => (R)-2,3-Dihydroxy-3-methylbutanoate. (R)-2,3-Dihydroxy-3-methylbutanoate + NADP+ <=> 3-Hydroxy-3-methyl-2-oxobutanoic acid + NADPH + H+ (R04440, EC 1.1.1.86). Catalysed by ketol-acid reductoisomerase: SerAS9_4846.
- Alternative to steps 2-3: (S)-2-Acetolactate => (R)-2,3-Dihydroxy-3-methylbutanoate. (R)-2,3-Dihydroxy-3-methylbutanoate + NADP+ <=> (S)-2-Acetolactate + NADPH + H+ (R04439, EC 1.1.1.86). Catalysed by ketol-acid reductoisomerase: SerAS9_4846.
Step 4: (R)-2,3-Dihydroxy-3-methylbutanoate => 3-Methyl-2-oxobutanoic acid. (R)-2,3-Dihydroxy-3-methylbutanoate <=> 3-Methyl-2-oxobutanoic acid + H2O (R04441, EC 4.2.1.9). Catalysed by dihydroxy-acid dehydratase: SerAS9_4302, SerAS9_4850.
Step 5: 3-Methyl-2-oxobutanoic acid <=> L-Valine. L-Valine + 2-Oxoglutarate <=> 3-Methyl-2-oxobutanoic acid + L-Glutamate (R01214, EC 2.6.1.42). Catalysed by branched-chain amino acid aminotransferase: SerAS9_4297, SerAS9_4851.
Step 6: New starting compound: 2-Oxobutanoate => (S)-2-Aceto-2-hydroxybutanoate. Pyruvate + 2-Oxobutanoate <=> (S)-2-Aceto-2-hydroxybutanoate + CO2 (R08648, EC 2.2.1.6). Catalysed by acetolactate synthase I/II/III large subunit: SerAS9_0668, SerAS9_0682, SerAS9_3491, SerAS9_3625, SerAS9_4162, SerAS9_4853; acetolactate synthase I/III small subunit: SerAS9_0667, SerAS9_0683; acetolactate synthase II small subunit: SerAS9_4852.
Step 7: (S)-2-Aceto-2-hydroxybutanoate <=> (R)-3-Hydroxy-3-methyl-2-oxopentanoate (R05069, EC 1.1.1.86). Catalysed by ketol-acid reductoisomerase: SerAS9_4846.
Step 8: (R)-3-Hydroxy-3-methyl-2-oxopentanoate => (R)-2,3-Dihydroxy-3-methylpentanoate. (R)-2,3-Dihydroxy-3-methylpentanoate + NADP+ <=> (R)-3-Hydroxy-3-methyl-2-oxopentanoate + NADPH + H+ (R05068, EC 1.1.1.86). Catalysed by ketol-acid reductoisomerase: SerAS9_4846.
Step 9: (R)-2,3-Dihydroxy-3-methylpentanoate => (S)-3-Methyl-2-oxopentanoic acid. (R)-2,3-Dihydroxy-3-methylpentanoate <=> (S)-3-Methyl-2-oxopentanoic acid + H2O (R05070, EC 4.2.1.9). Catalysed by dihydroxy-acid dehydratase: SerAS9_4302, SerAS9_4850.
Step 10: (S)-3-Methyl-2-oxopentanoic acid <=> L-Isoleucine. L-Isoleucine + 2-Oxoglutarate <=> (S)-3-Methyl-2-oxopentanoic acid + L-Glutamate (R02199, EC 2.6.1.42). Catalysed by branched-chain amino acid aminotransferase: SerAS9_4297, SerAS9_4851.

Lysine biosynthesis, succinyl-DAP pathway, aspartate => lysine (module M00016, complete in this genome):
Step 1: L-Aspartate => 4-Phospho-L-aspartate. ATP + L-Aspartate <=> ADP + 4-Phospho-L-aspartate (R00480, EC 2.7.2.4). Catalysed by aspartate kinase: SerAS9_4581; bifunctional aspartokinase / homoserine dehydrogenase 1: SerAS9_0623; bifunctional aspartokinase / homoserine dehydrogenase 2: SerAS9_4881.
Step 2: 4-Phospho-L-aspartate => L-Aspartate 4-semialdehyde. L-Aspartate 4-semialdehyde + Orthophosphate + NADP+ <=> 4-Phospho-L-aspartate + NADPH + H+ (R02291, EC 1.2.1.11). Catalysed by aspartate-semialdehyde dehydrogenase: SerAS9_4740.
Step 3: L-Aspartate 4-semialdehyde => (2S,4S)-4-Hydroxy-2,3,4,5-tetrahydrodipicolinate. L-Aspartate 4-semialdehyde + Pyruvate <=> (2S,4S)-4-Hydroxy-2,3,4,5-tetrahydrodipicolinate + H2O (R10147, EC 4.3.3.7). Catalysed by 4-hydroxy-tetrahydrodipicolinate synthase: SerAS9_2163, SerAS9_3702, SerAS9_4730.
Step 4: (2S,4S)-4-Hydroxy-2,3,4,5-tetrahydrodipicolinate => 2,3,4,5-Tetrahydrodipicolinate. 2,3,4,5-Tetrahydrodipicolinate + NAD+ + H2O <=> (2S,4S)-4-Hydroxy-2,3,4,5-tetrahydrodipicolinate + NADH + H+ (R04198, EC 1.17.1.8). Catalysed by 4-hydroxy-tetrahydrodipicolinate reductase: SerAS9_0646. Alternatively: 2,3,4,5-Tetrahydrodipicolinate + NADP+ + H2O <=> (2S,4S)-4-Hydroxy-2,3,4,5-tetrahydrodipicolinate + NADPH + H+ (R04199, EC 1.17.1.8). Catalysed by 4-hydroxy-tetrahydrodipicolinate reductase: SerAS9_0646.
Step 5: 2,3,4,5-Tetrahydrodipicolinate => N-Succinyl-2-L-amino-6-oxoheptanedioate. Succinyl-CoA + 2,3,4,5-Tetrahydrodipicolinate + H2O <=> CoA + N-Succinyl-2-L-amino-6-oxoheptanedioate (R04365, EC 2.3.1.117). Catalysed by 2,3,4,5-tetrahydropyridine-2,6-dicarboxylate N-succinyltransferase: SerAS9_3982.
Step 6: N-Succinyl-2-L-amino-6-oxoheptanedioate => N-Succinyl-LL-2,6-diaminoheptanedioate. N-Succinyl-LL-2,6-diaminoheptanedioate + 2-Oxoglutarate <=> N-Succinyl-2-L-amino-6-oxoheptanedioate + L-Glutamate (R04475, EC 2.6.1.17). Catalysed by acetylornithine/N-succinyldiaminopimelate aminotransferase: SerAS9_4674.
Step 7: N-Succinyl-LL-2,6-diaminoheptanedioate => LL-2,6-Diaminoheptanedioate. N-Succinyl-LL-2,6-diaminoheptanedioate + H2O <=> Succinate + LL-2,6-Diaminoheptanedioate (R02734, EC 3.5.1.18). Catalysed by succinyl-diaminopimelate desuccinylase: SerAS9_3691.
Step 8: LL-2,6-Diaminoheptanedioate <=> meso-2,6-Diaminoheptanedioate (R02735, EC 5.1.1.7). Catalysed by diaminopimelate epimerase: SerAS9_0143, SerAS9_1367.
Step 9: meso-2,6-Diaminoheptanedioate => L-Lysine. meso-2,6-Diaminoheptanedioate <=> L-Lysine + CO2 (R00451, EC 4.1.1.20). Catalysed by diaminopimelate decarboxylase: SerAS9_4025.

Methionine biosynthesis, aspartate => homoserine => methionine (module M00017, complete in this genome):
Step 1: L-Aspartate => 4-Phospho-L-aspartate. Reaction R00480 (SerAS9_4581, SerAS9_0623, SerAS9_4881), as in step 1 of module M00016.
Step 2: 4-Phospho-L-aspartate => L-Aspartate 4-semialdehyde. Reaction R02291 (SerAS9_4740), as in step 2 of module M00016.
Step 3: L-Aspartate 4-semialdehyde => L-Homoserine. L-Homoserine + NAD+ <=> L-Aspartate 4-semialdehyde + NADH + H+ (R01773, EC 1.1.1.3). Catalysed by bifunctional aspartokinase / homoserine dehydrogenase 1: SerAS9_0623; bifunctional aspartokinase / homoserine dehydrogenase 2: SerAS9_4881. Alternatively: L-Homoserine + NADP+ <=> L-Aspartate 4-semialdehyde + NADPH + H+ (R01775, EC 1.1.1.3). Catalysed by bifunctional aspartokinase / homoserine dehydrogenase 1: SerAS9_0623; bifunctional aspartokinase / homoserine dehydrogenase 2: SerAS9_4881.
Step 4: L-Homoserine => O-Succinyl-L-homoserine. Succinyl-CoA + L-Homoserine <=> CoA + O-Succinyl-L-homoserine (R01777, EC 2.3.1.46). Catalysed by homoserine O-succinyltransferase/O-acetyltransferase: SerAS9_4601.
Step 5: O-Succinyl-L-homoserine => L-Cystathionine. O-Succinyl-L-homoserine + L-Cysteine <=> L-Cystathionine + Succinate (R03260, EC 2.5.1.48). Catalysed by cystathionine gamma-synthase: SerAS9_4882.
Step 6: From the product of step 3: L-Homoserine => O-Phospho-L-homoserine. ATP + L-Homoserine <=> ADP + O-Phospho-L-homoserine (R01771, EC 2.7.1.39). Catalysed by homoserine kinase: SerAS9_0624.
Step 7: O-Phospho-L-homoserine => L-Cystathionine. Reaction R13363. No gene is listed for this step.
Step 8: L-Cystathionine => L-Homocysteine. L-Cystathionine + H2O <=> L-Homocysteine + Ammonia + Pyruvate (R01286, EC 4.4.1.13). Catalysed by cysteine-S-conjugate beta-lyase: SerAS9_3230, SerAS9_4301, SerAS9_4355; cysteine-S-conjugate beta-lyase: SerAS9_2216, SerAS9_2884.
Step 9: L-Homocysteine => L-Methionine. 5-Methyltetrahydrofolate + L-Homocysteine <=> Tetrahydrofolate + L-Methionine (R00946, EC 2.1.1.13). Catalysed by 5-methyltetrahydrofolate--homocysteine methyltransferase: SerAS9_4592. Alternatively: 5-Methyltetrahydropteroyltri-L-glutamate + L-Homocysteine <=> Tetrahydropteroyltri-L-glutamate + L-Methionine (R04405, EC 2.1.1.14). Catalysed by 5-methyltetrahydropteroyltriglutamate--homocysteine methyltransferase: SerAS9_0198, SerAS9_3242.

Histidine biosynthesis, PRPP => histidine (module M00026, complete in this genome):
Step 1: 5-Phospho-alpha-D-ribose 1-diphosphate => 1-(5-Phospho-D-ribosyl)-ATP. 1-(5-Phospho-D-ribosyl)-ATP + Diphosphate <=> ATP + 5-Phospho-alpha-D-ribose 1-diphosphate (R01071, EC 2.4.2.17). Catalysed by ATP phosphoribosyltransferase: SerAS9_1587.
Step 2: 1-(5-Phospho-D-ribosyl)-ATP => Phosphoribosyl-AMP. 1-(5-Phospho-D-ribosyl)-ATP + H2O <=> Phosphoribosyl-AMP + Diphosphate (R04035, EC 3.6.1.31). Catalysed by phosphoribosyl-AMP cyclohydrolase / phosphoribosyl-ATP pyrophosphohydrolase: SerAS9_1580.
Step 3: Phosphoribosyl-AMP => 5-(5-Phospho-D-ribosylaminoformimino)-1-(5-phosphoribosyl)-imidazole-4-carboxamide. Phosphoribosyl-AMP + H2O <=> 5-(5-Phospho-D-ribosylaminoformimino)-1-(5-phosphoribosyl)-imidazole-4-carboxamide (R04037, EC 3.5.4.19). Catalysed by phosphoribosyl-AMP cyclohydrolase / phosphoribosyl-ATP pyrophosphohydrolase: SerAS9_1580.
Step 4: 5-(5-Phospho-D-ribosylaminoformimino)-1-(5-phosphoribosyl)-imidazole-4-carboxamide <=> N-(5'-Phospho-D-1'-ribulosylformimino)-5-amino-1-(5''-phospho-D-ribosyl)-4-imidazolecarboxamide (R04640, EC 5.3.1.16). Catalysed by phosphoribosylformimino-5-aminoimidazole carboxamide ribotide isomerase: SerAS9_1582.
Step 5: N-(5'-Phospho-D-1'-ribulosylformimino)-5-amino-1-(5''-phospho-D-ribosyl)-4-imidazolecarboxamide => D-erythro-1-(Imidazol-4-yl)glycerol 3-phosphate. N-(5'-Phospho-D-1'-ribulosylformimino)-5-amino-1-(5''-phospho-D-ribosyl)-4-imidazolecarboxamide + L-Glutamine <=> D-erythro-1-(Imidazol-4-yl)glycerol 3-phosphate + 1-(5'-Phosphoribosyl)-5-amino-4-imidazolecarboxamide + L-Glutamate (R04558, EC 4.3.2.10). Catalysed by imidazole glycerol-phosphate synthase subunit HisF: SerAS9_1581; imidazole glycerol-phosphate synthase subunit HisH: SerAS9_1583.
Step 6: D-erythro-1-(Imidazol-4-yl)glycerol 3-phosphate => 3-(Imidazol-4-yl)-2-oxopropyl phosphate. D-erythro-1-(Imidazol-4-yl)glycerol 3-phosphate <=> 3-(Imidazol-4-yl)-2-oxopropyl phosphate + H2O (R03457, EC 4.2.1.19). Catalysed by imidazoleglycerol-phosphate dehydratase / histidinol-phosphatase: SerAS9_1584.
Step 7: 3-(Imidazol-4-yl)-2-oxopropyl phosphate => L-Histidinol phosphate. L-Histidinol phosphate + 2-Oxoglutarate <=> 3-(Imidazol-4-yl)-2-oxopropyl phosphate + L-Glutamate (R03243, EC 2.6.1.9). Catalysed by histidinol-phosphate aminotransferase: SerAS9_1585, SerAS9_2023.
Step 8: L-Histidinol phosphate => L-Histidinol. L-Histidinol phosphate + H2O <=> L-Histidinol + Orthophosphate (R03013, EC 3.1.3.15). Catalysed by imidazoleglycerol-phosphate dehydratase / histidinol-phosphatase: SerAS9_1584.
Step 9: L-Histidinol => L-Histidinal. L-Histidinol + NAD+ <=> L-Histidinal + NADH + H+ (R03012, EC 1.1.1.23). Catalysed by histidinol dehydrogenase: SerAS9_1586, SerAS9_2030.
Step 10: L-Histidinal => L-Histidine. L-Histidinal + H2O + NAD+ <=> L-Histidine + NADH + H+ (R01163, EC 1.1.1.23). Catalysed by histidinol dehydrogenase: SerAS9_1586, SerAS9_2030.

Shikimate pathway, phosphoenolpyruvate + erythrose-4P => chorismate (module M00022, complete in this genome):
Step 1: Phosphoenolpyruvate + D-Erythrose 4-phosphate => 2-Dehydro-3-deoxy-D-arabino-heptonate 7-phosphate. Phosphoenolpyruvate + D-Erythrose 4-phosphate + H2O <=> 2-Dehydro-3-deoxy-D-arabino-heptonate 7-phosphate + Orthophosphate (R01826, EC 2.5.1.54). Catalysed by 3-deoxy-7-phosphoheptulonate synthase: SerAS9_0803, SerAS9_1260, SerAS9_2114.
Step 2: 2-Dehydro-3-deoxy-D-arabino-heptonate 7-phosphate => 3-Dehydroquinate. 2-Dehydro-3-deoxy-D-arabino-heptonate 7-phosphate <=> 3-Dehydroquinate + Orthophosphate (R03083, EC 4.2.3.4). Catalysed by 3-dehydroquinate synthase: SerAS9_4696.
Step 3: 3-Dehydroquinate => 3-Dehydroshikimate. 3-Dehydroquinate <=> 3-Dehydroshikimate + H2O (R03084, EC 4.2.1.10). Catalysed by 3-dehydroquinate dehydratase II: SerAS9_4520.
Step 4: 3-Dehydroshikimate => Shikimate. Shikimate + NADP+ <=> 3-Dehydroshikimate + NADPH + H+ (R02413, EC 1.1.1.25). Catalysed by shikimate dehydrogenase: SerAS9_4603.
Step 5: Shikimate => Shikimate 3-phosphate. ATP + Shikimate <=> ADP + Shikimate 3-phosphate (R02412, EC 2.7.1.71). Catalysed by shikimate kinase: SerAS9_0942, SerAS9_4697.
Step 6: Shikimate 3-phosphate => 5-O-(1-Carboxyvinyl)-3-phosphoshikimate. Phosphoenolpyruvate + Shikimate 3-phosphate <=> Orthophosphate + 5-O-(1-Carboxyvinyl)-3-phosphoshikimate (R03460, EC 2.5.1.19). Catalysed by 3-phosphoshikimate 1-carboxyvinyltransferase: SerAS9_1678.
Step 7: 5-O-(1-Carboxyvinyl)-3-phosphoshikimate => Chorismate. 5-O-(1-Carboxyvinyl)-3-phosphoshikimate <=> Chorismate + Orthophosphate (R01714, EC 4.2.3.5). Catalysed by chorismate synthase: SerAS9_3565.

Tryptophan biosynthesis, chorismate => tryptophan (module M00023, complete in this genome):
Step 1: Chorismate => Anthranilate. Chorismate + Ammonia <=> Anthranilate + Pyruvate + H2O (R00985, EC 4.1.3.27). Catalysed by anthranilate synthase component I: SerAS9_2661; anthranilate synthase component II: SerAS9_2662. Alternatively: Chorismate + L-Glutamine <=> Anthranilate + Pyruvate + L-Glutamate (R00986, EC 4.1.3.27). Catalysed by anthranilate synthase component I: SerAS9_2661; anthranilate synthase component II: SerAS9_2662.
Step 2: Anthranilate => N-(5-Phospho-D-ribosyl)anthranilate. N-(5-Phospho-D-ribosyl)anthranilate + Diphosphate <=> Anthranilate + 5-Phospho-alpha-D-ribose 1-diphosphate (R01073, EC 2.4.2.18). Catalysed by anthranilate phosphoribosyltransferase: SerAS9_2663.
Step 3: N-(5-Phospho-D-ribosyl)anthranilate <=> 1-(2-Carboxyphenylamino)-1-deoxy-D-ribulose 5-phosphate (R03509, EC 5.3.1.24). Catalysed by indole-3-glycerol phosphate synthase / phosphoribosylanthranilate isomerase: SerAS9_2664.
Step 4: 1-(2-Carboxyphenylamino)-1-deoxy-D-ribulose 5-phosphate => Indoleglycerol phosphate. 1-(2-Carboxyphenylamino)-1-deoxy-D-ribulose 5-phosphate <=> Indoleglycerol phosphate + CO2 + H2O (R03508, EC 4.1.1.48). Catalysed by indole-3-glycerol phosphate synthase / phosphoribosylanthranilate isomerase: SerAS9_2664.
Step 5: Indoleglycerol phosphate => L-Tryptophan. L-Serine + Indoleglycerol phosphate <=> L-Tryptophan + D-Glyceraldehyde 3-phosphate + H2O (R02722, EC 4.2.1.20). Catalysed by tryptophan synthase alpha chain: SerAS9_2666; tryptophan synthase beta chain: SerAS9_2665.

Glycolysis, core module involving three-carbon compounds (module M00002, complete in this genome):
Step 1: Glycerone phosphate <=> D-Glyceraldehyde 3-phosphate. D-Glyceraldehyde 3-phosphate <=> Glycerone phosphate (R01015, EC 5.3.1.1). Catalysed by triosephosphate isomerase (TIM): SerAS9_4901.
Step 2: D-Glyceraldehyde 3-phosphate <=> 3-Phospho-D-glyceroyl phosphate. D-Glyceraldehyde 3-phosphate + Orthophosphate + NAD+ <=> 3-Phospho-D-glyceroyl phosphate + NADH + H+ (R01061, EC 1.2.1.12). Catalysed by glyceraldehyde 3-phosphate dehydrogenase (phosphorylating): SerAS9_2759, SerAS9_3205.
Step 3: 3-Phospho-D-glyceroyl phosphate <=> 3-Phospho-D-glycerate. ATP + 3-Phospho-D-glycerate <=> ADP + 3-Phospho-D-glyceroyl phosphate (R01512, EC 2.7.2.3). Catalysed by phosphoglycerate kinase: SerAS9_4152.
Step 4: 3-Phospho-D-glycerate <=> 2-Phospho-D-glycerate. 2-Phospho-D-glycerate <=> 3-Phospho-D-glycerate (R01518, EC 5.4.2.11, 5.4.2.12). Catalysed by 2,3-bisphosphoglycerate-dependent phosphoglycerate mutase: SerAS9_1261; 2,3-bisphosphoglycerate-independent phosphoglycerate mutase: SerAS9_4916; 2,3-bisphosphoglycerate-dependent phosphoglycerate mutase: SerAS9_0618.
Step 5: 2-Phospho-D-glycerate <=> Phosphoenolpyruvate. 2-Phospho-D-glycerate <=> Phosphoenolpyruvate + H2O (R00658, EC 4.2.1.11). Catalysed by enolase 1/2/3: SerAS9_0730.
Step 6: Phosphoenolpyruvate => Pyruvate. ATP + Pyruvate <=> ADP + Phosphoenolpyruvate (R00200, EC 2.7.1.40). Catalysed by pyruvate kinase: SerAS9_2129, SerAS9_2862.

Ornithine biosynthesis, glutamate => ornithine (module M00028, complete in this genome):
Step 1: L-Glutamate => N-Acetyl-L-glutamate. Acetyl-CoA + L-Glutamate <=> CoA + N-Acetyl-L-glutamate (R00259, EC 2.3.1.1). Catalysed by amino-acid N-acetyltransferase: SerAS9_4001.
Step 2: N-Acetyl-L-glutamate => N-Acetyl-L-glutamate 5-phosphate. ATP + N-Acetyl-L-glutamate <=> ADP + N-Acetyl-L-glutamate 5-phosphate (R02649, EC 2.7.2.8). Catalysed by acetylglutamate kinase: SerAS9_4874.
Step 3: N-Acetyl-L-glutamate 5-phosphate => N-Acetyl-L-glutamate 5-semialdehyde. N-Acetyl-L-glutamate 5-semialdehyde + Orthophosphate + NADP+ <=> N-Acetyl-L-glutamate 5-phosphate + NADPH + H+ (R03443, EC 1.2.1.38). Catalysed by N-acetyl-gamma-glutamyl-phosphate reductase: SerAS9_4875.
Step 4: N-Acetyl-L-glutamate 5-semialdehyde => N-Acetylornithine. N-Acetylornithine + 2-Oxoglutarate <=> N-Acetyl-L-glutamate 5-semialdehyde + L-Glutamate (R02283, EC 2.6.1.11). Catalysed by acetylornithine/N-succinyldiaminopimelate aminotransferase: SerAS9_4674.
Step 5: N-Acetylornithine => L-Ornithine. N-Acetylornithine + H2O <=> Acetate + L-Ornithine (R00669, EC 3.5.1.16). Catalysed by acetylornithine deacetylase: SerAS9_4876.

Pentose phosphate pathway, non-oxidative phase, fructose-6P => ribose-5P (module M00007, complete in this genome):
Step 1: D-Fructose 6-phosphate + D-Glyceraldehyde 3-phosphate <=> D-Erythrose 4-phosphate + D-Xylulose 5-phosphate (R01067, EC 2.2.1.1). Catalysed by transketolase: SerAS9_3671, SerAS9_4160.
Step 2: D-Erythrose 4-phosphate + D-Fructose 6-phosphate <=> Sedoheptulose 7-phosphate + D-Glyceraldehyde 3-phosphate. Sedoheptulose 7-phosphate + D-Glyceraldehyde 3-phosphate <=> D-Erythrose 4-phosphate + D-Fructose 6-phosphate (R08575, EC 2.2.1.2). Catalysed by transaldolase: SerAS9_0628, SerAS9_3670.
Step 3: Sedoheptulose 7-phosphate + D-Glyceraldehyde 3-phosphate <=> D-Ribose 5-phosphate + D-Xylulose 5-phosphate (R01641, EC 2.2.1.1). Catalysed by transketolase: SerAS9_3671, SerAS9_4160.
Step 4: D-Xylulose 5-phosphate <=> D-Ribulose 5-phosphate. D-Ribulose 5-phosphate <=> D-Xylulose 5-phosphate (R01529, EC 5.1.3.1). Catalysed by ribulose-phosphate 3-epimerase: SerAS9_4693.
Step 5: D-Ribulose 5-phosphate <=> D-Ribose 5-phosphate. D-Ribose 5-phosphate <=> D-Ribulose 5-phosphate (R01056, EC 5.3.1.6). Catalysed by ribose 5-phosphate isomerase A: SerAS9_4130.

Serine biosynthesis, glycerate-3P => serine (module M00020, complete in this genome):
Step 1: 3-Phospho-D-glycerate <=> 3-Phosphonooxypyruvate. 3-Phospho-D-glycerate + NAD+ <=> 3-Phosphonooxypyruvate + NADH + H+ (R01513, EC 1.1.1.95). Catalysed by D-3-phosphoglycerate dehydrogenase / 2-oxoglutarate reductase: SerAS9_2509, SerAS9_4129.
Step 2: 3-Phosphonooxypyruvate <=> O-Phospho-L-serine. O-Phospho-L-serine + 2-Oxoglutarate <=> 3-Phosphonooxypyruvate + L-Glutamate (R04173, EC 2.6.1.52). Catalysed by phosphoserine aminotransferase: SerAS9_1677.
Step 3: O-Phospho-L-serine => L-Serine. O-Phospho-L-serine + H2O <=> L-Serine + Orthophosphate (R00582, EC 3.1.3.3). Catalysed by phosphoserine phosphatase: SerAS9_0606.

Phenylalanine biosynthesis, chorismate => phenylpyruvate => phenylalanine (module M00024, complete in this genome):
Step 1: Chorismate <=> Prephenate (R01715, EC 5.4.99.5). Catalysed by chorismate mutase: SerAS9_2013; chorismate mutase / prephenate dehydratase: SerAS9_0805; chorismate mutase / prephenate dehydrogenase: SerAS9_0804.
Step 2: Prephenate => Phenylpyruvate. Prephenate <=> Phenylpyruvate + H2O + CO2 (R01373, EC 4.2.1.51, 4.2.1.91). Catalysed by cyclohexadienyl dehydratase: SerAS9_4552; chorismate mutase / prephenate dehydratase: SerAS9_0805.
Step 3: Phenylpyruvate => L-Phenylalanine. L-Phenylalanine + 2-Oxoglutarate <=> Phenylpyruvate + L-Glutamate (R00694, EC 2.6.1.1, 2.6.1.57, 2.6.1.9). Catalysed by aspartate aminotransferase: SerAS9_1700; histidinol-phosphate aminotransferase: SerAS9_1585, SerAS9_2023; aromatic-amino-acid transaminase: SerAS9_3161, SerAS9_4548.

Tyrosine biosynthesis, chorismate => HPP => tyrosine (module M00025, complete in this genome):
Step 1: Chorismate => Prephenate. Reaction R01715 (SerAS9_2013, SerAS9_0805, SerAS9_0804), as in step 1 of module M00024.
Step 2: Prephenate => 3-(4-Hydroxyphenyl)pyruvate. Prephenate + NAD+ <=> 3-(4-Hydroxyphenyl)pyruvate + CO2 + NADH + H+ (R01728, EC 1.3.1.12). Catalysed by chorismate mutase / prephenate dehydrogenase: SerAS9_0804.
Step 3: 3-(4-Hydroxyphenyl)pyruvate => L-Tyrosine. L-Tyrosine + 2-Oxoglutarate <=> 3-(4-Hydroxyphenyl)pyruvate + L-Glutamate (R00734, EC 2.6.1.1, 2.6.1.57, 2.6.1.9). Catalysed by aspartate aminotransferase: SerAS9_1700; histidinol-phosphate aminotransferase: SerAS9_1585, SerAS9_2023; aromatic-amino-acid transaminase: SerAS9_3161, SerAS9_4548.

Citrate cycle, first carbon oxidation, oxaloacetate => 2-oxoglutarate (module M00010, complete in this genome):
Step 1: Oxaloacetate + Acetyl-CoA => Citrate. Citrate + CoA <=> Acetyl-CoA + H2O + Oxaloacetate (R00351, EC 2.3.3.1, 2.3.3.5). Catalysed by citrate synthase: SerAS9_1234; 2-methylcitrate synthase: SerAS9_4249.
Step 2: Citrate => Isocitrate. Citrate <=> cis-Aconitate + H2O (R01325, EC 4.2.1.3). Catalysed by aconitate hydratase: SerAS9_2649; aconitate hydratase 2 / 2-methylisocitrate dehydratase: SerAS9_4211. Then: Isocitrate <=> cis-Aconitate + H2O (R01900, EC 4.2.1.3). Catalysed by aconitate hydratase: SerAS9_2649; aconitate hydratase 2 / 2-methylisocitrate dehydratase: SerAS9_4211. Alternatively: Citrate <=> Isocitrate (R01324, EC 4.2.1.3). Catalysed by aconitate hydratase: SerAS9_2649; aconitate hydratase 2 / 2-methylisocitrate dehydratase: SerAS9_4211.
Step 3: Isocitrate => 2-Oxoglutarate. Isocitrate + NADP+ <=> Oxalosuccinate + NADPH + H+ (R01899, EC 1.1.1.42). Catalysed by isocitrate dehydrogenase: SerAS9_1976. Then: Oxalosuccinate <=> 2-Oxoglutarate + CO2 (R00268, EC 1.1.1.42). Catalysed by isocitrate dehydrogenase: SerAS9_1976. Alternatively: Isocitrate + NADP+ <=> 2-Oxoglutarate + CO2 + NADPH + H+ (R00267, EC 1.1.1.42). Catalysed by isocitrate dehydrogenase: SerAS9_1976.

Proline biosynthesis, glutamate => proline (module M00015, complete in this genome):
Step 1: L-Glutamate => L-Glutamyl 5-phosphate. ATP + L-Glutamate <=> ADP + L-Glutamyl 5-phosphate (R00239, EC 2.7.2.11). Catalysed by glutamate 5-kinase: SerAS9_0892.
Step 2: L-Glutamyl 5-phosphate => L-Glutamate 5-semialdehyde. L-Glutamate 5-semialdehyde + Orthophosphate + NADP+ <=> L-Glutamyl 5-phosphate + NADPH + H+ (R03313, EC 1.2.1.41). Catalysed by glutamate-5-semialdehyde dehydrogenase: SerAS9_0893.
Step 3: L-Glutamate 5-semialdehyde => (S)-1-Pyrroline-5-carboxylate. L-Glutamate 5-semialdehyde <=> (S)-1-Pyrroline-5-carboxylate + H2O (R03314). Non-enzymatic.
Step 4: (S)-1-Pyrroline-5-carboxylate => L-Proline. L-Proline + NADP+ <=> (S)-1-Pyrroline-5-carboxylate + NADPH + H+ (R01251, EC 1.5.1.2). Catalysed by pyrroline-5-carboxylate reductase: SerAS9_3339, SerAS9_4234.

Arginine biosynthesis, ornithine => arginine (module M00844, complete in this genome):
Step 1: Carbamoyl phosphate + L-Ornithine => L-Citrulline. Carbamoyl phosphate + L-Ornithine <=> Orthophosphate + L-Citrulline (R01398, EC 2.1.3.3). Catalysed by ornithine carbamoyltransferase: SerAS9_0488.
Step 2: L-Citrulline + L-Aspartate => N-(L-Arginino)succinate. ATP + L-Citrulline + L-Aspartate <=> AMP + Diphosphate + N-(L-Arginino)succinate (R01954, EC 6.3.4.5). Catalysed by argininosuccinate synthase: SerAS9_4873.
Step 3: N-(L-Arginino)succinate => L-Arginine + Fumarate. N-(L-Arginino)succinate <=> Fumarate + L-Arginine (R01086, EC 4.3.2.1). Catalysed by argininosuccinate lyase: SerAS9_4872.

Cysteine biosynthesis, serine => cysteine (module M00021, complete in this genome):
Step 1: L-Serine => O-Acetyl-L-serine. L-Serine + Acetyl-CoA <=> O-Acetyl-L-serine + CoA (R00586, EC 2.3.1.30). Catalysed by serine O-acetyltransferase: SerAS9_2477, SerAS9_4911.
Step 2: O-Acetyl-L-serine + Hydrogen sulfide => L-Cysteine. O-Acetyl-L-serine + Hydrogen sulfide <=> L-Cysteine + Acetate (R00897, EC 2.5.1.47). Catalysed by cysteine synthase: SerAS9_1018, SerAS9_3638.

Cysteine biosynthesis, homocysteine + serine => cysteine (module M00338, complete in this genome):
Step 1: L-Serine + L-Homocysteine => L-Cystathionine. L-Serine + L-Homocysteine <=> L-Cystathionine + H2O (R01290, EC 4.2.1.22). Catalysed by cystathionine beta-synthase: SerAS9_1600.
Step 2: L-Cystathionine => L-Cysteine. L-Cystathionine + H2O <=> L-Cysteine + Ammonia + 2-Oxobutanoate (R01001, EC 4.4.1.1). Catalysed by cystathionine gamma-lyase: SerAS9_1599.

Cysteine biosynthesis, methionine => cysteine (module M00609, partly present):
Step 1: L-Methionine => S-Adenosyl-L-methionine. Orthophosphate + Diphosphate + S-Adenosyl-L-methionine <=> ATP + L-Methionine + H2O (R00177, EC 2.5.1.6). Catalysed by S-adenosylmethionine synthetase: SerAS9_4182.
Step 2: S-Adenosyl-L-methionine => S-Adenosyl-L-homocysteine. Reaction R10404. No gene is listed for this step.
Step 3: S-Adenosyl-L-homocysteine => S-Ribosyl-L-homocysteine. S-Adenosyl-L-homocysteine + H2O <=> S-Ribosyl-L-homocysteine + Adenine (R00194, EC 3.2.2.9). Catalysed by adenosylhomocysteine nucleosidase: SerAS9_0721, SerAS9_1609.
Step 4: S-Ribosyl-L-homocysteine => L-Homocysteine. S-Ribosyl-L-homocysteine <=> (S)-4,5-Dihydroxypentane-2,3-dione + L-Homocysteine (R01291, EC 4.4.1.21). Catalysed by S-ribosylhomocysteine lyase: SerAS9_0772.
Step 5: L-Homocysteine => L-Cystathionine. Reaction R10305. No gene is listed for this step.
Step 6: L-Cystathionine => L-Cysteine. Reaction R01001 (SerAS9_1599), as in step 2 of module M00338.

Isoleucine biosynthesis, pyruvate => 2-oxobutanoate (module M00535, partly present):
Step 1: Pyruvate => (R)-2-Methylmalate. Reaction R07399. No gene is listed for this step.
Step 2: (R)-2-Methylmalate => 2-Methylmaleate. (R)-2-Methylmalate <=> 2-Methylmaleate + H2O (R03896, EC 4.2.1.35). Catalysed by 3-isopropylmalate/(R)-2-methylmalate dehydratase large subunit: SerAS9_0677; 3-isopropylmalate/(R)-2-methylmalate dehydratase small subunit: SerAS9_0676.
Step 3: 2-Methylmaleate => D-erythro-3-Methylmalate. 2-Methylmaleate + H2O <=> D-erythro-3-Methylmalate (R03898, EC 4.2.1.35). Catalysed by 3-isopropylmalate/(R)-2-methylmalate dehydratase large subunit: SerAS9_0677; 3-isopropylmalate/(R)-2-methylmalate dehydratase small subunit: SerAS9_0676.
Step 4: D-erythro-3-Methylmalate => 2-Oxobutanoate. 2-Oxobutanoate + CO2 + NADH + H+ <=> D-erythro-3-Methylmalate + NAD+ (R00994, EC 1.1.1.85). Catalysed by 3-isopropylmalate dehydrogenase: SerAS9_0678.

Formaldehyde assimilation, ribulose monophosphate pathway (module M00345, partly present):
Step 1: D-Ribulose 5-phosphate + Formaldehyde <=> D-arabino-Hex-3-ulose 6-phosphate. Reaction R05338. No gene is listed for this step.
Step 2: D-arabino-Hex-3-ulose 6-phosphate <=> D-Fructose 6-phosphate. Reaction R05339. No gene is listed for this step.
Step 3: D-Fructose 6-phosphate <=> D-Fructose 1,6-bisphosphate. ATP + D-Fructose 6-phosphate <=> ADP + D-Fructose 1,6-bisphosphate (R00756, EC 2.7.1.11). Catalysed by 6-phosphofructokinase 1: SerAS9_2212, SerAS9_4903.
Step 4: D-Fructose 1,6-bisphosphate <=> D-Glyceraldehyde 3-phosphate. D-Fructose 1,6-bisphosphate <=> Glycerone phosphate + D-Glyceraldehyde 3-phosphate (R01068, EC 4.1.2.13). Catalysed by fructose-bisphosphate aldolase, class II: SerAS9_0955, SerAS9_2209, SerAS9_4151; fructose-bisphosphate aldolase, class I: SerAS9_3774.

Further reactions:
- N-Acetyl-L-citrulline => L-Citrulline. N-Acetyl-L-citrulline + H2O <=> Acetate + L-Citrulline (R09107, EC 3.5.1.16). Catalysed by acetylornithine deacetylase: SerAS9_4876.
- L-Threonine => 2-Oxobutanoate. L-Threonine <=> 2-Oxobutanoate + Ammonia (R00996, EC 4.3.1.19). Catalysed by threonine dehydratase: SerAS9_0007, SerAS9_1611, SerAS9_4849.
- L-Arginine => L-Ornithine + Urea. L-Arginine + H2O <=> L-Ornithine + Urea (R00551, EC 3.5.3.1). Catalysed by arginase: SerAS9_4776.
- O-Phospho-L-homoserine => L-Threonine. O-Phospho-L-homoserine + H2O <=> L-Threonine + Orthophosphate (R01466, EC 4.2.3.1). Catalysed by threonine synthase: SerAS9_0625.
- Prephenate => L-Arogenate. Oxaloacetate + L-Arogenate <=> L-Aspartate + Prephenate (R01731, EC 2.6.1.57). Catalysed by aromatic-amino-acid transaminase: SerAS9_3161, SerAS9_4548.
- L-Arogenate => L-Phenylalanine. L-Arogenate <=> L-Phenylalanine + H2O + CO2 (R00691, EC 4.2.1.51, 4.2.1.91). Catalysed by cyclohexadienyl dehydratase: SerAS9_4552; chorismate mutase / prephenate dehydratase: SerAS9_0805.
- D-Ribose 5-phosphate => 5-Phospho-alpha-D-ribose 1-diphosphate. ATP + D-Ribose 5-phosphate <=> AMP + 5-Phospho-alpha-D-ribose 1-diphosphate (R01049, EC 2.7.6.1). Catalysed by ribose-phosphate pyrophosphokinase: SerAS9_1937.
- L-Aspartate 4-semialdehyde => L-2,4-Diaminobutanoate. L-Glutamate + L-Aspartate 4-semialdehyde <=> 2-Oxoglutarate + L-2,4-Diaminobutanoate (R06977, EC 2.6.1.76). Catalysed by diaminobutyrate-2-oxoglutarate transaminase: SerAS9_2399.
- 3-Methyl-2-oxobutanoic acid => alpha-Isopropylmalate. alpha-Isopropylmalate + CoA <=> Acetyl-CoA + 3-Methyl-2-oxobutanoic acid + H2O (R01213, EC 2.3.3.13). Catalysed by 2-isopropylmalate synthase: SerAS9_0679, SerAS9_1820.
- alpha-Isopropylmalate => (2R,3S)-3-Isopropylmalate. (2R,3S)-3-Isopropylmalate <=> alpha-Isopropylmalate (R10170, EC 4.2.1.33). Catalysed by 3-isopropylmalate/(R)-2-methylmalate dehydratase large subunit: SerAS9_0677; 3-isopropylmalate/(R)-2-methylmalate dehydratase small subunit: SerAS9_0676.
- (2R,3S)-3-Isopropylmalate => 4-Methyl-2-oxopentanoate. (2R,3S)-3-Isopropylmalate + NAD+ <=> 4-Methyl-2-oxopentanoate + CO2 + NADH + H+ (R10052, EC 1.1.1.85). Catalysed by 3-isopropylmalate dehydrogenase: SerAS9_0678.
- L-Aspartate <=> Oxaloacetate. L-Aspartate + 2-Oxoglutarate <=> Oxaloacetate + L-Glutamate (R00355, EC 2.6.1.1). Catalysed by aspartate aminotransferase: SerAS9_1700.
- L-Aspartate => L-Asparagine. ATP + L-Aspartate + Ammonia <=> AMP + Diphosphate + L-Asparagine (R00483, EC 6.3.1.1). Catalysed by aspartate--ammonia ligase: SerAS9_4991.
- L-Aspartate => L-Asparagine. ATP + L-Aspartate + L-Glutamine + H2O <=> AMP + Diphosphate + L-Asparagine + L-Glutamate (R00578, EC 6.3.5.4). Catalysed by asparagine synthase (glutamine-hydrolysing): SerAS9_1194.
- L-Glutamate => L-Glutamine. ATP + L-Glutamate + Ammonia <=> ADP + Orthophosphate + L-Glutamine (R00253, EC 6.3.1.2). Catalysed by glutamine synthetase: SerAS9_4966.
- L-Glutamine => L-Glutamate. 2 L-Glutamate + NADP+ <=> L-Glutamine + 2-Oxoglutarate + NADPH + H+ (R00114, EC 1.4.1.13). Catalysed by glutamate synthase (NADPH) large chain: SerAS9_4449; glutamate synthase (NADPH) small chain: SerAS9_4450.
- L-Threonine <=> Glycine. L-Threonine <=> Glycine + Acetaldehyde (R00751, EC 4.1.2.48). Catalysed by threonine aldolase: SerAS9_1643.
- Glycine <=> L-Serine. 5,10-Methylenetetrahydrofolate + Glycine + H2O <=> Tetrahydrofolate + L-Serine (R00945, EC 2.1.2.1). Catalysed by glycine hydroxymethyltransferase: SerAS9_3839.
- L-Serine => Pyruvate. L-Serine <=> Pyruvate + Ammonia (R00220, EC 4.3.1.17, 4.3.1.19). Catalysed by L-serine dehydratase: SerAS9_1602, SerAS9_2906; threonine dehydratase: SerAS9_0007, SerAS9_1611, SerAS9_4849.
- 2-Oxoglutarate <=> L-Glutamate. L-Alanine + 2-Oxoglutarate <=> Pyruvate + L-Glutamate (R00258, EC 2.6.1.2). Catalysed by alanine-synthesizing transaminase: SerAS9_3508.
- (S)-1-Pyrroline-5-carboxylate => L-Proline. L-Proline + NAD+ <=> (S)-1-Pyrroline-5-carboxylate + NADH + H+ (R01248, EC 1.5.1.2). Catalysed by pyrroline-5-carboxylate reductase: SerAS9_3339, SerAS9_4234.
- O-Phospho-L-serine => L-Cysteine. O-Phospho-L-serine + Hydrogen sulfide <=> L-Cysteine + Orthophosphate (R07274, EC 2.5.1.47). Catalysed by cysteine synthase: SerAS9_1018, SerAS9_3638.
- O-Acetyl-L-serine => S-Sulfo-L-cysteine. O-Acetyl-L-serine + Thiosulfate <=> S-Sulfo-L-cysteine + Acetate (R03132, EC 2.5.1.144). Catalysed by S-sulfo-L-cysteine synthase (O-acetyl-L-serine-dependent): SerAS9_3647.
- L-Histidinol => L-Histidine. L-Histidinol + 2 NAD+ + H2O <=> L-Histidine + 2 NADH + 2 H+ (R01158, EC 1.1.1.23). Catalysed by histidinol dehydrogenase: SerAS9_1586, SerAS9_2030.
- L-Leucine <=> 4-Methyl-2-oxopentanoate. L-Leucine + 2-Oxoglutarate <=> 4-Methyl-2-oxopentanoate + L-Glutamate (R01090, EC 2.6.1.42). Catalysed by branched-chain amino acid aminotransferase: SerAS9_4297, SerAS9_4851.

Modules complete in this genome:
- Valine/isoleucine biosynthesis, pyruvate => valine / 2-oxobutanoate => isoleucine (M00019)
- Serine biosynthesis, glycerate-3P => serine (M00020)
- Cysteine biosynthesis, serine => cysteine (M00021)
- Shikimate pathway, phosphoenolpyruvate + erythrose-4P => chorismate (M00022)
- Tryptophan biosynthesis, chorismate => tryptophan (M00023)
- Phenylalanine biosynthesis, chorismate => phenylpyruvate => phenylalanine (M00024)
- Tyrosine biosynthesis, chorismate => HPP => tyrosine (M00025)
- Histidine biosynthesis, PRPP => histidine (M00026)
- Ornithine biosynthesis, glutamate => ornithine (M00028)
- Cysteine biosynthesis, homocysteine + serine => cysteine (M00338)
- Citrate cycle, first carbon oxidation, oxaloacetate => 2-oxoglutarate (M00010)
- Glycolysis, core module involving three-carbon compounds (M00002)
- PRPP biosynthesis, ribose-5P => PRPP (M00005)
- Pentose phosphate pathway, non-oxidative phase, fructose-6P => ribose-5P (M00007)
- Proline biosynthesis, glutamate => proline (M00015)
- Lysine biosynthesis, succinyl-DAP pathway, aspartate => lysine (M00016)
- Methionine biosynthesis, aspartate => homoserine => methionine (M00017)
- Threonine biosynthesis, aspartate => homoserine => threonine (M00018)
- Isoleucine biosynthesis, threonine => 2-oxobutanoate => isoleucine (M00570)
- Leucine biosynthesis, 2-oxoisovalerate => 2-oxoisocaproate (M00432)
- Arginine biosynthesis, ornithine => arginine (M00844)
